One subsystem of bg11-EX_photon_e:95.61-rnase_mutant_39Context_Model (extrevaro/e-merlin), a genome-scale metabolic model of an organism or community that the file does not name: 14 reactions and 48 genes.
The model file names no subsystems; reactions are grouped by the subsystem or pathway that their identifiers have in BiGG, VMH, KEGG or MetaCyc, so a group may be only a fragment of its pathway.

1. O2 transport via diffusion (periplasm)
   O2 [periplasm] ⇌ O2 [cytosol]

2. Potassium transport in via proton symport (periplasm)
   H+ [periplasm] + Potassium [periplasm] → H+ [cytosol] + Potassium [cytosol]
   Genes: SGL_RS09315 and SGL_RS13035 and SGL_RS16795

3. Sulfate transport via ABC system (periplasm), EC 3.6.3.25
   H2O [cytosol] + ATP C10H12N5O13P3 [cytosol] + Sulfate [periplasm] → ADP C10H12N5O10P2 [cytosol] + H+ [cytosol] + Phosphate [cytosol] + Sulfate [cytosol]
   Genes: SGL_RS17140 and SGL_RS17150 and SGL_RS17155 and SGL_RS17160

4. Calcium (Ca+2) transport out via proton antiport (periplasm)
   H+ [periplasm] + Calcium [cytosol] → H+ [cytosol] + Calcium [periplasm]
   Genes: SGL_RS10015

5. Molybdate transport via ABC system (periplasm), EC 3.6.3.29
   H2O [cytosol] + ATP C10H12N5O13P3 [cytosol] + Molybdate [periplasm] → ADP C10H12N5O10P2 [cytosol] + H+ [cytosol] + Phosphate [cytosol] + Molybdate [cytosol]
   Genes: SGL_RS16430 and SGL_RS16435

6. Iron (II) transport via ABC system (periplasm)
   H2O [cytosol] + ATP C10H12N5O13P3 [cytosol] + Fe2+ [periplasm] → ADP C10H12N5O10P2 [cytosol] + H+ [cytosol] + Phosphate [cytosol] + Fe2+ [cytosol]
   Genes: SGL_RS05125

7. Iron (III) transport via ABC system (periplasm to cytoplasm), EC 3.6.3.30
   H2O [cytosol] + ATP C10H12N5O13P3 [cytosol] + Iron (Fe3+) [periplasm] → ADP C10H12N5O10P2 [cytosol] + H+ [cytosol] + Phosphate [cytosol] + Iron (Fe3+) [cytosol]
   Genes: (SGL_RS03245 and SGL_RS10355 and SGL_RS12585 and SGL_RS15495) or (SGL_RS09035 and SGL_RS09040 and SGL_RS09045 and SGL_RS10355)

8. Sodium transport out via proton antiport (cytoplasm to periplasm)
   H+ [periplasm] + Sodium [cytosol] ⇌ H+ [cytosol] + Sodium [periplasm]
   Genes: SGL_RS04015 or SGL_RS08850 or SGL_RS11825 or SGL_RS14155 or SGL_RS14400 or SGL_RS14920

9. Magnesium (Mg+2) ABC transporter (ubtake, periplasm), EC 3.6.3.2
   H2O [cytosol] + ATP C10H12N5O13P3 [cytosol] + Magnesium [periplasm] → ADP C10H12N5O10P2 [cytosol] + H+ [cytosol] + Phosphate [cytosol] + Magnesium [cytosol]
   Genes: SGL_RS06105 and SGL_RS13435

10. Phosphate transport via ABC system (uptake, periplasm), EC 3.6.3.27
   H2O [cytosol] + ATP C10H12N5O13P3 [cytosol] + Phosphate [periplasm] → ADP C10H12N5O10P2 [cytosol] + H+ [cytosol] + 2 Phosphate [cytosol]
   Genes: (SGL_RS08390 and SGL_RS08395 and SGL_RS08400 and SGL_RS08405) or (SGL_RS14180 and SGL_RS14185 and SGL_RS14190 and SGL_RS14195 and SGL_RS14200 and SGL_RS14205 and SGL_RS15060)

11. Zinc (Zn+2) ABC transporter, efflux (periplasm), EC 3.6.3.5
   H2O [cytosol] + ATP C10H12N5O13P3 [cytosol] + Zinc [cytosol] → ADP C10H12N5O10P2 [cytosol] + H+ [cytosol] + Phosphate [cytosol] + Zinc [periplasm]
   Genes: SGL_RS16085 or SGL_RS16100

12. Zinc (Zn+2) transport via ABC system (periplasm), EC 3.6.3.5
   H2O [cytosol] + ATP C10H12N5O13P3 [cytosol] + Zinc [periplasm] → ADP C10H12N5O10P2 [cytosol] + H+ [cytosol] + Phosphate [cytosol] + Zinc [cytosol]
   Genes: SGL_RS04620 and SGL_RS04625 and SGL_RS04630

13. Cobalt (Co+2) ABC transporter (periplasm)
   H2O [cytosol] + ATP C10H12N5O13P3 [cytosol] + Co2+ [cytosol] → ADP C10H12N5O10P2 [cytosol] + H+ [cytosol] + Phosphate [cytosol] + Co2+ [periplasm]
   Genes: SGL_RS16085 or (SGL_RS08060 and SGL_RS10365 and SGL_RS13290 and SGL_RS14425 and SGL_RS14430 and SGL_RS14435)

14. Cobalt II transport via ABC system periplasm I
   H2O [cytosol] + ATP C10H12N5O13P3 [cytosol] + Co2+ [periplasm] → ADP C10H12N5O10P2 [cytosol] + H+ [cytosol] + Phosphate [cytosol] + Co2+ [cytosol]
   Genes: SGL_RS08060 and SGL_RS10365 and SGL_RS13290 and SGL_RS14425 and SGL_RS14430 and SGL_RS14435

Subsystem: Inorganic Ion Transport and Metabolism